# C5-Branched dibasic acid metabolism - Streptomyces sp. SAT1
KEGG pathway strt00660
Organism: Streptomyces sp. SAT1 (Prokaryotes > Bacteria > Actinomycetota > Streptomyces)
Genes are placed on KEGG's reference pathway by orthology. The organism may not use every step.
Class: Metabolism > Carbohydrate metabolism

Isoleucine biosynthesis, pyruvate => 2-oxobutanoate (module M00535, partly present):
1. Pyruvate => (R)-2-Methylmalate. Reaction R07399. No gene is listed for this step.
2. (R)-2-Methylmalate <=> 2-Methylmaleate. (R)-2-Methylmalate <=> 2-Methylmaleate + H2O (R03896, EC 4.2.1.35). Catalysed by 3-isopropylmalate/(R)-2-methylmalate dehydratase large subunit: A8713_22640; 3-isopropylmalate/(R)-2-methylmalate dehydratase small subunit: A8713_22645.
3. 2-Methylmaleate <=> D-erythro-3-Methylmalate. 2-Methylmaleate + H2O <=> D-erythro-3-Methylmalate (R03898, EC 4.2.1.35). Catalysed by 3-isopropylmalate/(R)-2-methylmalate dehydratase large subunit: A8713_22640; 3-isopropylmalate/(R)-2-methylmalate dehydratase small subunit: A8713_22645.
4. D-erythro-3-Methylmalate <=> 2-Oxobutanoate. 2-Oxobutanoate + CO2 + NADH + H+ <=> D-erythro-3-Methylmalate + NAD+ (R00994, EC 1.1.1.85). Catalysed by 3-isopropylmalate dehydrogenase: A8713_22415.

Further reactions:
* Pyruvate => Parapyruvate. Parapyruvate <=> 2 Pyruvate (R00008, EC 4.1.3.17). Catalysed by 4-hydroxy-4-methyl-2-oxoglutarate aldolase: A8713_14255.
* Pyruvate => (S)-2-Acetolactate. (S)-2-Acetolactate + CO2 <=> 2 Pyruvate (R00226, EC 2.2.1.6). Catalysed by acetolactate synthase I/II/III large subunit: A8713_11055, A8713_22360; acetolactate synthase I/III small subunit: A8713_22365.
* Itaconate <=> Itaconyl-CoA. ATP + Itaconate + CoA <=> ADP + Orthophosphate + Itaconyl-CoA (R02404, EC 6.2.1.5). Catalysed by succinyl-CoA synthetase alpha subunit: A8713_19220; succinyl-CoA synthetase beta subunit: A8713_19215.

Compounds on the reference map, across all species:
Pyruvate; Acetyl-CoA; L-Glutamate; 2-Oxoglutarate; Acetate; Glyoxylate; Propanoyl-CoA; 2-Oxobutanoate; cis-Aconitate; Itaconate; Itaconyl-CoA; 4-Methylene-L-glutamate; (R)-Acetoin; (3S)-Citramalyl-CoA; 4-Methylene-L-glutamine; Mesaconate; 2-Methylmaleate; trans-Aconitate; (R)-2-Methylmalate; (S)-2-Methylmalate; 2-Hydroxyglutarate; Propanoyl phosphate; L-threo-3-Methylaspartate; (S)-2-Acetolactate; L-erythro-3-Methylmalyl-CoA; 2-Methylfumaryl-CoA; L-threo-3-Methylmalate; Methyloxaloacetate; D-threo-3-Methylmalate; D-erythro-3-Methylmalate; Parapyruvate; 4-Hydroxy-4-methylglutamate; 4-Methylene-2-oxoglutarate; 4-Methyl-L-glutamate; 2-Hydroxyparaconate

Related pathways:
* Glycolysis / Gluconeogenesis; Citrate cycle (TCA cycle); Alanine, aspartate and glutamate metabolism; Valine, leucine and isoleucine biosynthesis; Pyruvate metabolism; Propanoate metabolism; Nicotinate and nicotinamide metabolism
